Heme synthesis in Escherichia coli B str REL606
Subsystem of AGORA2 Escherichia coli B str REL606, a genome-scale metabolic model of Escherichia coli B str REL606, version 2.01. It holds 9 reactions and 11 genes.

reaction | equation | compartment | EC | gene rule | PMID
Ferrochelatase, Cytosol | Fe2+ + Protoporphyrin => 2 H+ + Protoheme | cytosol | - | ECB_RS02230 | -
Heme O synthase | Farnesyl diphosphate + H2O + Protoheme => Heme O + Diphosphate | cytosol | 2.5.1.- | ECB_RS01985 | -
glutamate-1-semialdehyde aminotransferase | L-Glutamate 1-semialdehyde <=> 5-Amino-4-oxopentanoate | cytosol | 5.4.3.8 | ECB_RS00800 | -
Porphobilinogen Synthase | 2 5-Amino-4-oxopentanoate => 2 H2O + H+ + Porphobilinogen | cytosol | 4.2.1.24 | ECB_RS01675 | -
Hydroxymethylbilane Synthase | H2O + 4 Porphobilinogen => Hydroxymethylbilane + 4 Ammonium | cytosol | 2.5.1.61, 4.3.1.8 | ECB_RS19485 | -
Uroporphyrinogen-Iii Synthase | Hydroxymethylbilane => H2O + Uroporphyrinogen III | cytosol | 4.2.1.75 | (ECB_RS19480 or WP_000026063.1) or (WP_001275862.1 or ECB_RS01525) | -
Uroporphyrinogen Decarboxylase (Uroporphyrinogen Iii) | 4 H+ + Uroporphyrinogen III => 4 CO2 + Coproporphyrinogen III | cytosol | 4.1.1.37 | ECB_RS20580 | -
Coproporphyrinogen Oxidase (O2 Required) | Coproporphyrinogen III + 2 H+ + O2 => 2 CO2 + 2 H2O + Protoporphyrinogen IX | cytosol | 1.3.3.3 | ECB_RS12315 | -
uroporphyrinogen decarboxylase (uroporphyrinogen I) | UroporphyrinogenI + 4 H+ => 4 CO2 + Coproporphyrinogen I | cytosol | 4.1.1.37 | ECB_RS20580 | -